Biosynthesis of amino acids - Companilactobacillus pabuli
KEGG pathway cpab01230
Organism: Companilactobacillus pabuli (Prokaryotes > Bacteria > Bacilli > Companilactobacillus)
The steps and any description are KEGG's general ones. This genome's genes are matched to them by orthology.
Class: Pathway map

This map presents a modular architecture of the biosynthesis pathways of twenty amino acids, which may be viewed as consisting of the core part and its extensions. The core part is the KEGG module for conversion of three-carbon compounds from glyceraldehyde-3P to pyruvate, together with the pathways around serine and glycine. This KEGG module is the most conserved one in the KEGG MODULE database and is found in almost all the completely sequenced genomes. The extensions are the pathways containing the reaction modules RM001, RM033, RM032, and RM002 for biosynthesis of branched-chain amino acids (left) and basic amino acids (bottom), and the pathways for biosynthesis of histidine and aromatic amino acids (top right). It is interesting to note that the so-called essential amino acids that cannot be synthesized in human and other organisms generally appear in these extensions. Furthermore, the bottom extension of basic amino acids appears to be most divergent containing multiple pathways for lysine biosynthesis and multiple gene sets for arginine biosynthesis.

## Histidine biosynthesis, PRPP => histidine (module M00026, complete in this genome)
Step 1: 5-Phospho-alpha-D-ribose 1-diphosphate => 1-(5-Phospho-D-ribosyl)-ATP. 1-(5-Phospho-D-ribosyl)-ATP + Diphosphate <=> ATP + 5-Phospho-alpha-D-ribose 1-diphosphate (R01071, EC 2.4.2.17). Catalysed by ATP phosphoribosyltransferase: G6534_01960; ATP phosphoribosyltransferase regulatory subunit: G6534_01955.
Step 2: 1-(5-Phospho-D-ribosyl)-ATP => Phosphoribosyl-AMP. 1-(5-Phospho-D-ribosyl)-ATP + H2O <=> Phosphoribosyl-AMP + Diphosphate (R04035, EC 3.6.1.31). Catalysed by phosphoribosyl-ATP pyrophosphohydrolase: hisE (G6534_01995).
Step 3: Phosphoribosyl-AMP => 5-(5-Phospho-D-ribosylaminoformimino)-1-(5-phosphoribosyl)-imidazole-4-carboxamide. Phosphoribosyl-AMP + H2O <=> 5-(5-Phospho-D-ribosylaminoformimino)-1-(5-phosphoribosyl)-imidazole-4-carboxamide (R04037, EC 3.5.4.19). Catalysed by phosphoribosyl-AMP cyclohydrolase: hisI (G6534_01990).
Step 4: 5-(5-Phospho-D-ribosylaminoformimino)-1-(5-phosphoribosyl)-imidazole-4-carboxamide <=> N-(5'-Phospho-D-1'-ribulosylformimino)-5-amino-1-(5''-phospho-D-ribosyl)-4-imidazolecarboxamide (R04640, EC 5.3.1.16). Catalysed by phosphoribosylformimino-5-aminoimidazole carboxamide ribotide isomerase: hisA (G6534_01980).
Step 5: N-(5'-Phospho-D-1'-ribulosylformimino)-5-amino-1-(5''-phospho-D-ribosyl)-4-imidazolecarboxamide => D-erythro-1-(Imidazol-4-yl)glycerol 3-phosphate. N-(5'-Phospho-D-1'-ribulosylformimino)-5-amino-1-(5''-phospho-D-ribosyl)-4-imidazolecarboxamide + L-Glutamine <=> D-erythro-1-(Imidazol-4-yl)glycerol 3-phosphate + 1-(5'-Phosphoribosyl)-5-amino-4-imidazolecarboxamide + L-Glutamate (R04558, EC 4.3.2.10). Catalysed by imidazole glycerol-phosphate synthase subunit HisF: hisF (G6534_01985); imidazole glycerol-phosphate synthase subunit HisH: hisH (G6534_01975).
Step 6: D-erythro-1-(Imidazol-4-yl)glycerol 3-phosphate => 3-(Imidazol-4-yl)-2-oxopropyl phosphate. D-erythro-1-(Imidazol-4-yl)glycerol 3-phosphate <=> 3-(Imidazol-4-yl)-2-oxopropyl phosphate + H2O (R03457, EC 4.2.1.19). Catalysed by imidazoleglycerol-phosphate dehydratase: hisB (G6534_01970).
Step 7: 3-(Imidazol-4-yl)-2-oxopropyl phosphate => L-Histidinol phosphate. L-Histidinol phosphate + 2-Oxoglutarate <=> 3-(Imidazol-4-yl)-2-oxopropyl phosphate + L-Glutamate (R03243, EC 2.6.1.9). Catalysed by histidinol-phosphate aminotransferase: hisC (G6534_02000).
Step 8: L-Histidinol phosphate => L-Histidinol. L-Histidinol phosphate + H2O <=> L-Histidinol + Orthophosphate (R03013, EC 3.1.3.15). Catalysed by histidinol-phosphatase (PHP family): hisJ (G6534_01950).
Step 9: L-Histidinol => L-Histidinal. L-Histidinol + NAD+ <=> L-Histidinal + NADH + H+ (R03012, EC 1.1.1.23). Catalysed by histidinol dehydrogenase: hisD (G6534_01965).
Step 10: L-Histidinal => L-Histidine. L-Histidinal + H2O + NAD+ <=> L-Histidine + NADH + H+ (R01163, EC 1.1.1.23). Catalysed by histidinol dehydrogenase: hisD.

## Glycolysis, core module involving three-carbon compounds (module M00002, complete in this genome)
Step 1: Glycerone phosphate <=> D-Glyceraldehyde 3-phosphate. D-Glyceraldehyde 3-phosphate <=> Glycerone phosphate (R01015, EC 5.3.1.1). Catalysed by triosephosphate isomerase (TIM): G6534_02490.
Step 2: D-Glyceraldehyde 3-phosphate <=> 3-Phospho-D-glyceroyl phosphate. D-Glyceraldehyde 3-phosphate + Orthophosphate + NAD+ <=> 3-Phospho-D-glyceroyl phosphate + NADH + H+ (R01061, EC 1.2.1.12). Catalysed by glyceraldehyde 3-phosphate dehydrogenase (phosphorylating): gap (G6534_02480).
Step 3: 3-Phospho-D-glyceroyl phosphate <=> 3-Phospho-D-glycerate. ATP + 3-Phospho-D-glycerate <=> ADP + 3-Phospho-D-glyceroyl phosphate (R01512, EC 2.7.2.3). Catalysed by phosphoglycerate kinase: G6534_02485.
Step 4: 3-Phospho-D-glycerate <=> 2-Phospho-D-glycerate. 2-Phospho-D-glycerate <=> 3-Phospho-D-glycerate (R01518, EC 5.4.2.11). Catalysed by 2,3-bisphosphoglycerate-dependent phosphoglycerate mutase: G6534_00775, G6534_07980.
Step 5: 2-Phospho-D-glycerate <=> Phosphoenolpyruvate. 2-Phospho-D-glycerate <=> Phosphoenolpyruvate + H2O (R00658, EC 4.2.1.11). Catalysed by enolase 1/2/3: eno (G6534_02495).
Step 6: Phosphoenolpyruvate => Pyruvate. ATP + Pyruvate <=> ADP + Phosphoenolpyruvate (R00200, EC 2.7.1.40). Catalysed by pyruvate kinase: pyk (G6534_04600).

## Threonine biosynthesis, aspartate => homoserine => threonine (module M00018, complete in this genome)
Step 1: L-Aspartate => 4-Phospho-L-aspartate. ATP + L-Aspartate <=> ADP + 4-Phospho-L-aspartate (R00480, EC 2.7.2.4). Catalysed by aspartate kinase: G6534_07375, G6534_08130.
Step 2: 4-Phospho-L-aspartate => L-Aspartate 4-semialdehyde. L-Aspartate 4-semialdehyde + Orthophosphate + NADP+ <=> 4-Phospho-L-aspartate + NADPH + H+ (R02291, EC 1.2.1.11). Catalysed by aspartate-semialdehyde dehydrogenase: G6534_07340.
Step 3: L-Aspartate 4-semialdehyde => L-Homoserine. L-Homoserine + NAD+ <=> L-Aspartate 4-semialdehyde + NADH + H+ (R01773, EC 1.1.1.3). Catalysed by homoserine dehydrogenase: G6534_08135. Alternatively: L-Homoserine + NADP+ <=> L-Aspartate 4-semialdehyde + NADPH + H+ (R01775, EC 1.1.1.3). Catalysed by homoserine dehydrogenase: G6534_08135.
Step 4: L-Homoserine => O-Phospho-L-homoserine. ATP + L-Homoserine <=> ADP + O-Phospho-L-homoserine (R01771, EC 2.7.1.39). Catalysed by homoserine kinase: G6534_08145.
Step 5: O-Phospho-L-homoserine => L-Threonine. O-Phospho-L-homoserine + H2O <=> L-Threonine + Orthophosphate (R01466, EC 4.2.3.1). Catalysed by threonine synthase: G6534_08140.

## Ornithine biosynthesis, glutamate => ornithine (module M00028, complete in this genome)
Step 1: L-Glutamate => N-Acetyl-L-glutamate. Acetyl-CoA + L-Glutamate <=> CoA + N-Acetyl-L-glutamate (R00259, EC 2.3.1.1). Catalysed by glutamate N-acetyltransferase / amino-acid N-acetyltransferase: argJ (G6534_09805).
Step 2: N-Acetyl-L-glutamate => N-Acetyl-L-glutamate 5-phosphate. ATP + N-Acetyl-L-glutamate <=> ADP + N-Acetyl-L-glutamate 5-phosphate (R02649, EC 2.7.2.8). Catalysed by acetylglutamate kinase: argB (G6534_09800).
Step 3: N-Acetyl-L-glutamate 5-phosphate => N-Acetyl-L-glutamate 5-semialdehyde. N-Acetyl-L-glutamate 5-semialdehyde + Orthophosphate + NADP+ <=> N-Acetyl-L-glutamate 5-phosphate + NADPH + H+ (R03443, EC 1.2.1.38). Catalysed by N-acetyl-gamma-glutamyl-phosphate reductase: G6534_09810.
Step 4: N-Acetyl-L-glutamate 5-semialdehyde => N-Acetylornithine. N-Acetylornithine + 2-Oxoglutarate <=> N-Acetyl-L-glutamate 5-semialdehyde + L-Glutamate (R02283, EC 2.6.1.11). Catalysed by acetylornithine/N-succinyldiaminopimelate aminotransferase: G6534_09795.
Step 5: N-Acetylornithine => L-Ornithine. N-Acetylornithine + L-Glutamate <=> L-Ornithine + N-Acetyl-L-glutamate (R02282, EC 2.3.1.35). Catalysed by glutamate N-acetyltransferase / amino-acid N-acetyltransferase: argJ.

## Proline biosynthesis, glutamate => proline (module M00015, complete in this genome)
Step 1: L-Glutamate => L-Glutamyl 5-phosphate. ATP + L-Glutamate <=> ADP + L-Glutamyl 5-phosphate (R00239, EC 2.7.2.11). Catalysed by glutamate 5-kinase: proB (G6534_00535).
Step 2: L-Glutamyl 5-phosphate => L-Glutamate 5-semialdehyde. L-Glutamate 5-semialdehyde + Orthophosphate + NADP+ <=> L-Glutamyl 5-phosphate + NADPH + H+ (R03313, EC 1.2.1.41). Catalysed by glutamate-5-semialdehyde dehydrogenase: G6534_00525.
Step 3: L-Glutamate 5-semialdehyde => (S)-1-Pyrroline-5-carboxylate. L-Glutamate 5-semialdehyde <=> (S)-1-Pyrroline-5-carboxylate + H2O (R03314). Non-enzymatic.
Step 4: (S)-1-Pyrroline-5-carboxylate => L-Proline. L-Proline + NADP+ <=> (S)-1-Pyrroline-5-carboxylate + NADPH + H+ (R01251, EC 1.5.1.2). Catalysed by pyrroline-5-carboxylate reductase: proC (G6534_10490).

## Arginine biosynthesis, ornithine => arginine (module M00844, complete in this genome)
Step 1: Carbamoyl phosphate + L-Ornithine => L-Citrulline. Carbamoyl phosphate + L-Ornithine <=> Orthophosphate + L-Citrulline (R01398, EC 2.1.3.3). Catalysed by ornithine carbamoyltransferase: argF (G6534_07165).
Step 2: L-Citrulline + L-Aspartate => N-(L-Arginino)succinate. ATP + L-Citrulline + L-Aspartate <=> AMP + Diphosphate + N-(L-Arginino)succinate (R01954, EC 6.3.4.5). Catalysed by argininosuccinate synthase: G6534_00120.
Step 3: N-(L-Arginino)succinate => L-Arginine + Fumarate. N-(L-Arginino)succinate <=> Fumarate + L-Arginine (R01086, EC 4.3.2.1). Catalysed by argininosuccinate lyase: argH (G6534_00125).

## Cysteine biosynthesis, serine => cysteine (module M00021, complete in this genome)
Step 1: L-Serine => O-Acetyl-L-serine. L-Serine + Acetyl-CoA <=> O-Acetyl-L-serine + CoA (R00586, EC 2.3.1.30). Catalysed by serine O-acetyltransferase: G6534_01870.
Step 2: O-Acetyl-L-serine + Hydrogen sulfide => L-Cysteine. O-Acetyl-L-serine + Hydrogen sulfide <=> L-Cysteine + Acetate (R00897, EC 2.5.1.47). Catalysed by cysteine synthase: G6534_09775.

## Lysine biosynthesis, acetyl-DAP pathway, aspartate => lysine (module M00525, partly present)
Step 1: L-Aspartate => 4-Phospho-L-aspartate. Reaction R00480 (G6534_07375, G6534_08130), as in step 1 of module M00018.
Step 2: 4-Phospho-L-aspartate => L-Aspartate 4-semialdehyde. Reaction R02291 (G6534_07340), as in step 2 of module M00018.
Step 3: L-Aspartate 4-semialdehyde => (2S,4S)-4-Hydroxy-2,3,4,5-tetrahydrodipicolinate. L-Aspartate 4-semialdehyde + Pyruvate <=> (2S,4S)-4-Hydroxy-2,3,4,5-tetrahydrodipicolinate + H2O (R10147, EC 4.3.3.7). Catalysed by 4-hydroxy-tetrahydrodipicolinate synthase: dapA (G6534_07355).
Step 4: (2S,4S)-4-Hydroxy-2,3,4,5-tetrahydrodipicolinate => 2,3,4,5-Tetrahydrodipicolinate. 2,3,4,5-Tetrahydrodipicolinate + NAD+ + H2O <=> (2S,4S)-4-Hydroxy-2,3,4,5-tetrahydrodipicolinate + NADH + H+ (R04198, EC 1.17.1.8). Catalysed by 4-hydroxy-tetrahydrodipicolinate reductase: G6534_07350. Alternatively: 2,3,4,5-Tetrahydrodipicolinate + NADP+ + H2O <=> (2S,4S)-4-Hydroxy-2,3,4,5-tetrahydrodipicolinate + NADPH + H+ (R04199, EC 1.17.1.8). Catalysed by 4-hydroxy-tetrahydrodipicolinate reductase: G6534_07350.
Step 5: 2,3,4,5-Tetrahydrodipicolinate => N-Acetyl-L-2-amino-6-oxopimelate. Reaction R04364. No gene is listed for this step.
Step 6: N-Acetyl-L-2-amino-6-oxopimelate => N6-Acetyl-LL-2,6-diaminoheptanedioate. N6-Acetyl-LL-2,6-diaminoheptanedioate + 2-Oxoglutarate <=> N-Acetyl-L-2-amino-6-oxopimelate + L-Glutamate (R04467, EC 2.6.1.-). Catalysed by aminotransferase: G6534_01360, G6534_07345.
Step 7: N6-Acetyl-LL-2,6-diaminoheptanedioate => LL-2,6-Diaminoheptanedioate. N6-Acetyl-LL-2,6-diaminoheptanedioate + H2O <=> Acetate + LL-2,6-Diaminoheptanedioate (R02733, EC 3.5.1.47). Catalysed by N-acetyldiaminopimelate deacetylase: G6534_07360.
Step 8: LL-2,6-Diaminoheptanedioate <=> meso-2,6-Diaminoheptanedioate (R02735, EC 5.1.1.7). Catalysed by diaminopimelate epimerase: G6534_07380.
Step 9: meso-2,6-Diaminoheptanedioate => L-Lysine. meso-2,6-Diaminoheptanedioate <=> L-Lysine + CO2 (R00451, EC 4.1.1.20). Catalysed by diaminopimelate decarboxylase: lysA (G6534_07370).

## Lysine biosynthesis, succinyl-DAP pathway, aspartate => lysine (module M00016, partly present)
Step 1: L-Aspartate => 4-Phospho-L-aspartate. Reaction R00480 (G6534_07375, G6534_08130), as in step 1 of module M00018.
Step 2: 4-Phospho-L-aspartate => L-Aspartate 4-semialdehyde. Reaction R02291 (G6534_07340), as in step 2 of module M00018.
Step 3: L-Aspartate 4-semialdehyde => (2S,4S)-4-Hydroxy-2,3,4,5-tetrahydrodipicolinate. Reaction R10147 (dapA), as in step 3 of module M00525.
Step 4: (2S,4S)-4-Hydroxy-2,3,4,5-tetrahydrodipicolinate => 2,3,4,5-Tetrahydrodipicolinate. Reaction R04198 (G6534_07350), as in step 4 of module M00525. Alternatively: Reaction R04199 (G6534_07350), as in step 4 of module M00525.
Step 5: 2,3,4,5-Tetrahydrodipicolinate => N-Succinyl-2-L-amino-6-oxoheptanedioate. Reaction R04365. No gene is listed for this step.
Step 6: N-Succinyl-2-L-amino-6-oxoheptanedioate => N-Succinyl-LL-2,6-diaminoheptanedioate. N-Succinyl-LL-2,6-diaminoheptanedioate + 2-Oxoglutarate <=> N-Succinyl-2-L-amino-6-oxoheptanedioate + L-Glutamate (R04475, EC 2.6.1.17). Catalysed by acetylornithine/N-succinyldiaminopimelate aminotransferase: G6534_09795.
Step 7: N-Succinyl-LL-2,6-diaminoheptanedioate => LL-2,6-Diaminoheptanedioate. N-Succinyl-LL-2,6-diaminoheptanedioate + H2O <=> Succinate + LL-2,6-Diaminoheptanedioate (R02734, EC 3.5.1.18). Catalysed by succinyl-diaminopimelate desuccinylase: G6534_04225, G6534_05505.
Step 8: LL-2,6-Diaminoheptanedioate => meso-2,6-Diaminoheptanedioate. Reaction R02735 (G6534_07380), as in step 8 of module M00525.
Step 9: meso-2,6-Diaminoheptanedioate => L-Lysine. Reaction R00451 (lysA), as in step 9 of module M00525.

## Methionine biosynthesis, aspartate => homoserine => methionine (module M00017, partly present)
Step 1: L-Aspartate => 4-Phospho-L-aspartate. Reaction R00480 (G6534_07375, G6534_08130), as in step 1 of module M00018.
Step 2: 4-Phospho-L-aspartate => L-Aspartate 4-semialdehyde. Reaction R02291 (G6534_07340), as in step 2 of module M00018.
Step 3: L-Aspartate 4-semialdehyde => L-Homoserine. Reaction R01773 (G6534_08135), as in step 3 of module M00018. Alternatively: Reaction R01775 (G6534_08135), as in step 3 of module M00018.
Step 4: L-Homoserine => O-Succinyl-L-homoserine. Reaction R01777. No gene is listed for this step.
Step 5: O-Succinyl-L-homoserine => L-Cystathionine. Reaction R03260. No gene is listed for this step.
Step 6: From the product of step 3: L-Homoserine => O-Phospho-L-homoserine. Reaction R01771 (G6534_08145), as in step 4 of module M00018.
Step 7: O-Phospho-L-homoserine => L-Cystathionine. Reaction R13363. No gene is listed for this step.
Step 8: L-Cystathionine => L-Homocysteine. L-Cystathionine + H2O <=> L-Homocysteine + Ammonia + Pyruvate (R01286, EC 4.4.1.13). Catalysed by cysteine-S-conjugate beta-lyase: G6534_06645, G6534_11155; cysteine-S-conjugate beta-lyase: G6534_03415, G6534_09390, G6534_10315.
Step 9: L-Homocysteine => L-Methionine. 5-Methyltetrahydropteroyltri-L-glutamate + L-Homocysteine <=> Tetrahydropteroyltri-L-glutamate + L-Methionine (R04405, EC 2.1.1.14). Catalysed by 5-methyltetrahydropteroyltriglutamate--homocysteine methyltransferase: metE (G6534_00860).

## Cysteine biosynthesis, methionine => cysteine (module M00609, partly present)
Step 1: L-Methionine => S-Adenosyl-L-methionine. Orthophosphate + Diphosphate + S-Adenosyl-L-methionine <=> ATP + L-Methionine + H2O (R00177, EC 2.5.1.6). Catalysed by S-adenosylmethionine synthetase: G6534_07295.
Step 2: S-Adenosyl-L-methionine => S-Adenosyl-L-homocysteine. Reaction R10404. No gene is listed for this step.
Step 3: S-Adenosyl-L-homocysteine => S-Ribosyl-L-homocysteine. S-Adenosyl-L-homocysteine + H2O <=> S-Ribosyl-L-homocysteine + Adenine (R00194, EC 3.2.2.9). Catalysed by adenosylhomocysteine nucleosidase: G6534_03985.
Step 4: S-Ribosyl-L-homocysteine => L-Homocysteine. S-Ribosyl-L-homocysteine <=> (S)-4,5-Dihydroxypentane-2,3-dione + L-Homocysteine (R01291, EC 4.4.1.21). Catalysed by S-ribosylhomocysteine lyase: G6534_06660.
Step 5: L-Homocysteine => L-Cystathionine. Reaction R10305. No gene is listed for this step.
Step 6: L-Cystathionine => L-Cysteine. Reaction R01001. No gene is listed for this step.

## Serine biosynthesis, glycerate-3P => serine (module M00020, partly present)
Step 1: 3-Phospho-D-glycerate <=> 3-Phosphonooxypyruvate. 3-Phospho-D-glycerate + NAD+ <=> 3-Phosphonooxypyruvate + NADH + H+ (R01513, EC 1.1.1.95). Catalysed by D-3-phosphoglycerate dehydrogenase / 2-oxoglutarate reductase: G6534_06535.
Step 2: 3-Phosphonooxypyruvate <=> O-Phospho-L-serine. O-Phospho-L-serine + 2-Oxoglutarate <=> 3-Phosphonooxypyruvate + L-Glutamate (R04173, EC 2.6.1.52). Catalysed by phosphoserine aminotransferase: serC (G6534_06540).
Step 3: O-Phospho-L-serine => L-Serine. Reaction R00582. No gene is listed for this step.

## Formaldehyde assimilation, ribulose monophosphate pathway (module M00345, partly present)
Step 1: D-Ribulose 5-phosphate + Formaldehyde <=> D-arabino-Hex-3-ulose 6-phosphate. Reaction R05338. No gene is listed for this step.
Step 2: D-arabino-Hex-3-ulose 6-phosphate <=> D-Fructose 6-phosphate. Reaction R05339. No gene is listed for this step.
Step 3: D-Fructose 6-phosphate <=> D-Fructose 1,6-bisphosphate. ATP + D-Fructose 6-phosphate <=> ADP + D-Fructose 1,6-bisphosphate (R00756, EC 2.7.1.11). Catalysed by 6-phosphofructokinase 1: pfkA (G6534_04595).
Step 4: D-Fructose 1,6-bisphosphate <=> D-Glyceraldehyde 3-phosphate. D-Fructose 1,6-bisphosphate <=> Glycerone phosphate + D-Glyceraldehyde 3-phosphate (R01068, EC 4.1.2.13). Catalysed by fructose-bisphosphate aldolase, class II: fba (G6534_01645).

## Further reactions
* Pyruvate => (S)-2-Acetolactate. (S)-2-Acetolactate + CO2 <=> 2 Pyruvate (R00226, EC 2.2.1.6). Catalysed by acetolactate synthase I/II/III large subunit: alsS (G6534_00965).
* 3-Methyl-2-oxobutanoic acid <=> L-Valine. L-Valine + 2-Oxoglutarate <=> 3-Methyl-2-oxobutanoic acid + L-Glutamate (R01214, EC 2.6.1.42). Catalysed by branched-chain amino acid aminotransferase: G6534_01710.
* 2-Oxobutanoate => (S)-2-Aceto-2-hydroxybutanoate. Pyruvate + 2-Oxobutanoate <=> (S)-2-Aceto-2-hydroxybutanoate + CO2 (R08648, EC 2.2.1.6). Catalysed by acetolactate synthase I/II/III large subunit: alsS.
* (S)-3-Methyl-2-oxopentanoic acid <=> L-Isoleucine. L-Isoleucine + 2-Oxoglutarate <=> (S)-3-Methyl-2-oxopentanoic acid + L-Glutamate (R02199, EC 2.6.1.42). Catalysed by branched-chain amino acid aminotransferase: G6534_01710.
* Shikimate 3-phosphate => 5-O-(1-Carboxyvinyl)-3-phosphoshikimate. Phosphoenolpyruvate + Shikimate 3-phosphate <=> Orthophosphate + 5-O-(1-Carboxyvinyl)-3-phosphoshikimate (R03460, EC 2.5.1.19). Catalysed by 3-phosphoshikimate 1-carboxyvinyltransferase: aroA (G6534_04230).
* L-Threonine => 2-Oxobutanoate. L-Threonine <=> 2-Oxobutanoate + Ammonia (R00996, EC 4.3.1.19). Catalysed by threonine dehydratase: tdcB (G6534_00260).
* L-Arginine => L-Ornithine + Urea. L-Arginine + H2O <=> L-Ornithine + Urea (R00551, EC 3.5.3.1). Catalysed by arginase: G6534_01470.
* D-Xylulose 5-phosphate <=> D-Ribulose 5-phosphate. D-Ribulose 5-phosphate <=> D-Xylulose 5-phosphate (R01529, EC 5.1.3.1). Catalysed by ribulose-phosphate 3-epimerase: rpe (G6534_06675).
* D-Ribulose 5-phosphate <=> D-Ribose 5-phosphate. D-Ribose 5-phosphate <=> D-Ribulose 5-phosphate (R01056, EC 5.3.1.6). Catalysed by ribose 5-phosphate isomerase A: rpiA (G6534_07940), rpiA (G6534_10925).
* Chorismate <=> Prephenate (R01715, EC 5.4.99.5). Catalysed by chorismate mutase: G6534_03275.
* Phenylpyruvate => L-Phenylalanine. L-Phenylalanine + 2-Oxoglutarate <=> Phenylpyruvate + L-Glutamate (R00694, EC 2.6.1.9). Catalysed by histidinol-phosphate aminotransferase: hisC.
* 3-(4-Hydroxyphenyl)pyruvate => L-Tyrosine. L-Tyrosine + 2-Oxoglutarate <=> 3-(4-Hydroxyphenyl)pyruvate + L-Glutamate (R00734, EC 2.6.1.9). Catalysed by histidinol-phosphate aminotransferase: hisC.
* D-Ribose 5-phosphate => 5-Phospho-alpha-D-ribose 1-diphosphate. ATP + D-Ribose 5-phosphate <=> AMP + 5-Phospho-alpha-D-ribose 1-diphosphate (R01049, EC 2.7.6.1). Catalysed by ribose-phosphate pyrophosphokinase: G6534_08640, G6534_09265.
* L-Aspartate => L-Asparagine. ATP + L-Aspartate + Ammonia <=> AMP + Diphosphate + L-Asparagine (R00483, EC 6.3.1.1). Catalysed by aspartate--ammonia ligase: G6534_11710.
* L-Aspartate => L-Asparagine. ATP + L-Aspartate + L-Glutamine + H2O <=> AMP + Diphosphate + L-Asparagine + L-Glutamate (R00578, EC 6.3.5.4). Catalysed by asparagine synthase (glutamine-hydrolysing): asnB (G6534_00410).
* L-Glutamate => L-Glutamine. ATP + L-Glutamate + Ammonia <=> ADP + Orthophosphate + L-Glutamine (R00253, EC 6.3.1.2). Catalysed by glutamine synthetase: glnA (G6534_07195).
* Glycine <=> L-Serine. 5,10-Methylenetetrahydrofolate + Glycine + H2O <=> Tetrahydrofolate + L-Serine (R00945, EC 2.1.2.1). Catalysed by glycine hydroxymethyltransferase: G6534_03605.
* L-Serine => Pyruvate. L-Serine <=> Pyruvate + Ammonia (R00220, EC 4.3.1.17, 4.3.1.19). Catalysed by L-serine dehydratase: sdaAB (G6534_00280), sdaAA (G6534_00285); threonine dehydratase: tdcB.
* (S)-1-Pyrroline-5-carboxylate => L-Proline. L-Proline + NAD+ <=> (S)-1-Pyrroline-5-carboxylate + NADH + H+ (R01248, EC 1.5.1.2). Catalysed by pyrroline-5-carboxylate reductase: proC.
* O-Phospho-L-serine => L-Cysteine. O-Phospho-L-serine + Hydrogen sulfide <=> L-Cysteine + Orthophosphate (R07274, EC 2.5.1.47). Catalysed by cysteine synthase: G6534_09775.
* L-Histidinol => L-Histidine. L-Histidinol + 2 NAD+ + H2O <=> L-Histidine + 2 NADH + 2 H+ (R01158, EC 1.1.1.23). Catalysed by histidinol dehydrogenase: hisD.
* L-Leucine <=> 4-Methyl-2-oxopentanoate. L-Leucine + 2-Oxoglutarate <=> 4-Methyl-2-oxopentanoate + L-Glutamate (R01090, EC 2.6.1.42). Catalysed by branched-chain amino acid aminotransferase: G6534_01710.

## Modules complete in this genome
* Cysteine biosynthesis, serine => cysteine (M00021)
* Histidine biosynthesis, PRPP => histidine (M00026)
* Ornithine biosynthesis, glutamate => ornithine (M00028)
* Glycolysis, core module involving three-carbon compounds (M00002)
* PRPP biosynthesis, ribose-5P => PRPP (M00005)
* Proline biosynthesis, glutamate => proline (M00015)
* Threonine biosynthesis, aspartate => homoserine => threonine (M00018)
* Arginine biosynthesis, ornithine => arginine (M00844)
